One subsystem of REL (aakashsur/AG3C), a genome-scale metabolic model of Escherichia coli str. K-12 substr. MG1655: 39 reactions and 25 genes.

1. _1,4-alpha-D-glucan transport via diffusion (extracellular to periplasm) irreversible, EC 2.4.1.161
   1,4-alpha-D-glucan [extraorganism] → 1,4-alpha-D-glucan [periplasm]
   Genes: lamB

2. N-acetylneuraminate transport via diffusion (extracellular to periplasm)
   N-Acetylneuraminate [extraorganism] ⇌ N-Acetylneuraminate [periplasm]
   Genes: (nanC) or (ompC) or (ompF)

3. adenosine transport via diffusion (extracellular to periplasm)
   Adenosine [extraorganism] ⇌ Adenosine [periplasm]
   Genes: tsx

4. Adenosylcobalimin transport via ton system (extermal)
   H+ [periplasm] + Adenosylcobalamin [extraorganism] → H+ [cytosol] + Adenosylcobalamin [periplasm]
   Genes: (exbD and exbB and tonB) and (btuB)

5. aerobactin secretion (to extracellular)
   H+ [periplasm] + aerobactin minus Fe3 [periplasm] → aerobactin minus Fe3 [extraorganism] + H+ [cytosol]

6. aerobactin transport via ton system (extracellular)
   H+ [periplasm] + Aerobactin [extraorganism] → H+ [cytosol] + Aerobactin [periplasm]

7. Cobinamide transport via ton system (extermal)
   H+ [periplasm] + Cobinamide [extraorganism] → Cobinamide [periplasm] + H+ [cytosol]
   Genes: (exbD and exbB and tonB) and (btuB)

8. Cob(1)alamin transport via ton system (extermal)
   H+ [periplasm] + Cob(I)alamin [extraorganism] → Cob(I)alamin [periplasm] + H+ [cytosol]
   Genes: (exbD and exbB and tonB) and (btuB)

9. Coprogen transport via ton system (extracellular)
   H+ [periplasm] + coprogen [extraorganism] → H+ [cytosol] + coprogen [periplasm]
   Genes: (exbD and exbB and tonB) and (fhuE)

10. copper transport out via proton antiport
   H+ [extraorganism] + Cu+ [cytosol] → Cu+ [extraorganism] + H+ [cytosol]
   Genes: cusB and cusC and cusA and cusF

11. deoxyadenosine transport via diffusion (extracellular to periplasm)
   Deoxyadenosine [extraorganism] ⇌ Deoxyadenosine [periplasm]
   Genes: tsx

12. deoxycytidine transport via diffusion (extracellular to periplasm)
   Deoxycytidine [extraorganism] ⇌ Deoxycytidine [periplasm]
   Genes: tsx

13. Fatty acid (dodecanoate) transport via facilitated irreversible diffusion (extracellular to periplasm)
   Dodecanoate (n-C12:0) [extraorganism] → Dodecanoate (n-C12:0) [periplasm]
   Genes: fadL

14. deoxyuridine transport via diffusion (extracellular to periplasm)
   Deoxyuridine [extraorganism] ⇌ Deoxyuridine [periplasm]
   Genes: tsx

15. ferric-dicitrate transport via ton system (extracellular)
   Fe(III)dicitrate [extraorganism] + H+ [periplasm] → Fe(III)dicitrate [periplasm] + H+ [cytosol]
   Genes: (fecA) and (exbD and exbB and tonB)

16. ferric 2,3-dihydroxybenzoylserine transport via ton system (extracellular)
   H+ [periplasm] + ferric 2,3-dihydroxybenzoylserine [extraorganism] → H+ [cytosol] + ferric 2,3-dihydroxybenzoylserine [periplasm]
   Genes: (exbD and exbB and tonB) and (fiu) or (exbD and exbB and tonB) and (cirA)

17. Fe(III)hydroxamine transport via ton system (extracellular)
   H+ [periplasm] + Fe(III)hydroxamate [extraorganism] → H+ [cytosol] + Fe(III)hydroxamate [periplasm]
   Genes: (exbD and exbB and tonB) and (fhuA)

18. ferrichrome transport via ton system (extracellular)
   H+ [periplasm] + Ferrichrome [extraorganism] → H+ [cytosol] + Ferrichrome [periplasm]
   Genes: (exbD and exbB and tonB) and (fhuA)

19. Fe-enterobactin transport via ton system (extracellular)
   Fe-enterobactin [extraorganism] + H+ [periplasm] → Fe-enterobactin [periplasm] + H+ [cytosol]
   Genes: (exbD and exbB and tonB) and (fepA)

20. ferroxamine transport via ton system (extracellular)
   ferroxamine [extraorganism] + H+ [periplasm] → ferroxamine [periplasm] + H+ [cytosol]
   Genes: (exbD and exbB and tonB) and (fhuA)

21. D-glucose transport via diffusion (extracellular to periplasm) irreversible
   D-Glucose [extraorganism] → D-Glucose [periplasm]
   Genes: lamB

22. Guanine transport via diffusion (extracellular to periplasm)
   Guanine [extraorganism] ⇌ Guanine [periplasm]
   Genes: tsx

23. H2O transport via diffusion (extracellular to periplasm)
   H2O [extraorganism] ⇌ H2O [periplasm]
   Genes: (ompN) or (ompA) or (ompF) or (spontaneous) or (phoE) or (ompG) or (ompL) or (ompC)

24. Hexadecanoate transport via facilitated irreversible diffusion (extracellular to periplasm)
   Hexadecanoate (n-C16:0) [extraorganism] → Hexadecanoate (n-C16:0) [periplasm]
   Genes: fadL

25. Hexadecenoate transport via facilitated irreversible diffusion (extracellular to periplasm)
   Hexadecenoate (n-C16:1) [extraorganism] → Hexadecenoate (n-C16:1) [periplasm]
   Genes: fadL

26. inosine transport via diffusion (extracellular to periplasm)
   Inosine [extraorganism] ⇌ Inosine [periplasm]
   Genes: tsx

27. KDO(2)-lipid IV A transport via vector (periplasm to extracellular)
   KDO(2)-lipid IV(A) [periplasm] → KDO(2)-lipid IV(A) [extraorganism]

28. maltohexaose transport via diffusion (extracellular to periplasm) irreversible
   Maltohexaose [extraorganism] → Maltohexaose [periplasm]
   Genes: lamB

29. maltopentaoseMaltotriose transport via diffusion (extracellular to periplasm) irreversible
   Maltopentaose [extraorganism] → Maltopentaose [periplasm]
   Genes: lamB

30. Maltotriose transport via diffusion (extracellular to periplasm) irreversible
   Maltotriose [extraorganism] → Maltotriose [periplasm]
   Genes: lamB

31. maltotetraoseMaltotriose transport via diffusion (extracellular to periplasm) irreversible
   Maltotetraose [extraorganism] → Maltotetraose [periplasm]
   Genes: lamB

32. maltoseMaltotriose transport via diffusion (extracellular to periplasm) irreversible
   Maltose [extraorganism] → Maltose [periplasm]
   Genes: lamB

33. myo-inositol phosphate transport via diffusion (extracellular to periplasm)
   myo-Inositol hexakisphosphate [extraorganism] → myo-Inositol hexakisphosphate [periplasm]

34. Octadecanoate transport via facilitated irreversible diffusion (extracellular to periplasm)
   octadecanoate (n-C18:0) [extraorganism] → octadecanoate (n-C18:0) [periplasm]
   Genes: fadL

35. Octadecenoate (n-C18:1) transport via facilitated irreversible diffusion (extracellular to periplasm)
   octadecenoate (n-C18:1) [extraorganism] → octadecenoate (n-C18:1) [periplasm]
   Genes: fadL

36. protoheme transport irreversible out via diffusion (periplasm to extracellular)
   Protoheme [periplasm] → Protoheme [extraorganism]

37. Tetradecanoate transport via facilitated irreversible diffusion (extracellular to periplasm)
   tetradecanoate (n-C14:0) [extraorganism] → tetradecanoate (n-C14:0) [periplasm]
   Genes: fadL

38. Tetradecenoate transport via facilitated irreversible diffusion (extracellular to periplasm)
   tetradecenoate (n-C14:1) [extraorganism] → tetradecenoate (n-C14:1) [periplasm]
   Genes: fadL

39. uridine transport via diffusion (extracellular to periplasm)
   Uridine [extraorganism] ⇌ Uridine [periplasm]
   Genes: tsx

Subsystem: Transport, Outer Membrane